Path2Models BMID000000141794: Fatty acid biosynthesis
Organism: Halanaerobium sp. (strain sapolanicus)
42 reactions and 9 genes.
The model assigns no subsystems; reactions are grouped by the KEGG pathway of their KEGG reaction, so a group may be only a fragment of its pathway. Arrows are two-way because the pipeline did not curate directions.

reaction | equation | compartment | EC | gene rule | PMID
Hexadecanoyl-[acyl-carrier protein]:malonyl-CoA C-acyltransferase(decarboxylating, oxoacyl- and enoyl-reducing) | H(+) + NADH(2-) + trans-Hexadec-2-enoyl-[acp] ⇌ NAD(+) + palmitoyl-[acyl-carrier protein] | intracellular | 1.3.1.9, 2.3.1.86 | Halsa_1551 | -
R07762 | CO(2) + 3-Oxostearoyl-[acp] + holo-[acyl-carrier protein] ⇌ carboxyacetyl-[acyl-carrier protein] + palmitoyl-[acyl-carrier protein] | intracellular | 2.3.1.179, 2.3.1.199, 2.3.1.41 | Halsa_1107 | -
Hexadecanoyl-[acyl-carrier protein:malonyl-CoA C-acyltransferase(decarboxylating, oxoacyl- and enoyl-reducing and thioester-hydrolysing) | H(+) + trans-Hexadec-2-enoyl-[acp] + NADPH ⇌ NADP(+) + palmitoyl-[acyl-carrier protein] | intracellular | 1.3.1.10, 2.3.1.85 | Halsa_1551 | -
R07763 | H(+) + 3-Oxostearoyl-[acp] + NADPH ⇌ 3-Hydroxyoctadecanoyl-[acp] + NADP(+) | intracellular | 1.1.1.100 | Halsa_0173 or Halsa_0313 or Halsa_0569 or Halsa_1550 | -
R07764 | H2O + (2E)-Octadecenoyl-[acp] ⇌ 3-Hydroxyoctadecanoyl-[acp] | intracellular | 4.2.1.134 | Halsa_0421 | -
(3R)-3-Hydroxypalmitoyl-[acyl-carrier-protein]:NADP+ oxidoreductase | H(+) + 3-oxopalmitoyl-[acyl-carrier protein] + NADPH ⇌ (3R)-3-Hydroxypalmitoyl-[acyl-carrier protein] + NADP(+) | intracellular | 1.1.1.100, 2.3.1.85, 2.3.1.86 | Halsa_0173 or Halsa_0313 or Halsa_0569 or Halsa_1550 | -
(3R)-3-Hydroxypalmitoyl-[acyl-carrier-protein] hydro-lyase | H2O + trans-Hexadec-2-enoyl-[acp] ⇌ (3R)-3-Hydroxypalmitoyl-[acyl-carrier protein] | intracellular | 2.3.1.85, 2.3.1.86, 4.2.1.59, 4.2.1.61 | Halsa_0421 | -
(3R)-3-Hydroxytetradecanoyl-[acyl-carrier-protein]:NADP+ oxidoreductase | H(+) + 3-Oxotetradecanoyl-[acp] + NADPH ⇌ (3R)-3-Hydroxytetradecanoyl-[acyl-carrier protein] + NADP(+) | intracellular | 1.1.1.100, 2.3.1.85, 2.3.1.86 | Halsa_0173 or Halsa_0313 or Halsa_0569 or Halsa_1550 | -
(3R)-3-Hydroxypalmitoyl-[acyl-carrier-protein] hydro-lyase | H2O + trans-Tetradec-2-enoyl-[acp] ⇌ (3R)-3-Hydroxytetradecanoyl-[acyl-carrier protein] | intracellular | 2.3.1.85, 2.3.1.86, 4.2.1.59, 4.2.1.61 | Halsa_0421 | -
(3R)-3-Hydroxydodecanoyl-[acyl-carrier-protein]:NADP+ oxidoreductase | H(+) + 3-Oxododecanoyl-[acp] + NADPH ⇌ (R)-3-Hydroxydodecanoyl-[acp] + NADP(+) | intracellular | 1.1.1.100, 2.3.1.85, 2.3.1.86 | Halsa_0173 or Halsa_0313 or Halsa_0569 or Halsa_1550 | -
(3R)-3-Hydroxybutanoyl-[acyl-carrier-protein] hydro-lyase | H2O + trans-Dodec-2-enoyl-[acp] ⇌ (R)-3-Hydroxydodecanoyl-[acp] | intracellular | 2.3.1.85, 2.3.1.86, 4.2.1.58, 4.2.1.59, 4.2.1.60, 4.2.1.61 | Halsa_0421 | -
(3R)-3-Hydroxydecanoyl-[acyl-carrier-protein]:NADP+ oxidoreductase | H(+) + 3-Oxodecanoyl-[acp] + NADPH ⇌ (3R)-3-Hydroxydecanoyl-[acyl-carrier protein] + NADP(+) | intracellular | 1.1.1.100, 2.3.1.85, 2.3.1.86 | Halsa_0173 or Halsa_0313 or Halsa_0569 or Halsa_1550 | -
(3R)-3-Hydroxybutanoyl-[acyl-carrier-protein] hydro-lyase | H2O + trans-Dec-2-enoyl-[acp] ⇌ (3R)-3-Hydroxydecanoyl-[acyl-carrier protein] | intracellular | 2.3.1.85, 2.3.1.86, 4.2.1.58, 4.2.1.59, 4.2.1.60, 4.2.1.61 | Halsa_0421 | -
(3R)-3-Hydroxyoctanoyl-[acyl-carrier-protein]:NADP+ oxidoreductase | H(+) + 3-Oxooctanoyl-[acp] + NADPH ⇌ (3R)-3-Hydroxyoctanoyl-[acyl-carrier protein] + NADP(+) | intracellular | 1.1.1.100, 2.3.1.85, 2.3.1.86 | Halsa_0173 or Halsa_0313 or Halsa_0569 or Halsa_1550 | -
(3R)-3-Hydroxybutanoyl-[acyl-carrier-protein] hydro-lyase | H2O + trans-Oct-2-enoyl-[acp] ⇌ (3R)-3-Hydroxyoctanoyl-[acyl-carrier protein] | intracellular | 2.3.1.85, 2.3.1.86, 4.2.1.58, 4.2.1.59, 4.2.1.61 | Halsa_0421 | -
(3R)-3-Hydroxyhexanoyl-[acyl-carrier-protein]:NADP+ oxidoreductase | H(+) + 3-Oxohexanoyl-[acp] + NADPH ⇌ (R)-3-Hydroxyhexanoyl-[acp] + NADP(+) | intracellular | 1.1.1.100, 2.3.1.85, 2.3.1.86 | Halsa_0173 or Halsa_0313 or Halsa_0569 or Halsa_1550 | -
(3R)-3-Hydroxybutanoyl-[acyl-carrier-protein] hydro-lyase | H2O + trans-Hex-2-enoyl-[acp] ⇌ (R)-3-Hydroxyhexanoyl-[acp] | intracellular | 2.3.1.85, 2.3.1.86, 4.2.1.58, 4.2.1.59 | Halsa_0421 | -
(3R)-3-Hydroxybutanoyl-[acyl-carrier protein]:NADP+ oxidoreductase | H(+) + acetoacetyl-[acyl-carrier protein] + NADPH ⇌ NADP(+) + (3R)-3-Hydroxybutanoyl-[acyl-carrier protein] | intracellular | 1.1.1.100, 2.3.1.85, 2.3.1.86 | Halsa_0173 or Halsa_0313 or Halsa_0569 or Halsa_1550 | -
(3R)-3-Hydroxybutanoyl-[acyl-carrier-protein] hydro-lyase | H2O + But-2-enoyl-[acyl-carrier protein] ⇌ (3R)-3-Hydroxybutanoyl-[acyl-carrier protein] | intracellular | 4.2.1.58, 4.2.1.59 | Halsa_0421 | -
Tetradecanoyl-[acyl-carrier protein]:malonyl-CoA C-acyltransferase(decarboxylating, oxoacyl- and enoyl-reducing and thioester-hydrolysing) | H(+) + trans-Tetradec-2-enoyl-[acp] + NADPH ⇌ NADP(+) + myristoyl-[acyl-carrier protein] | intracellular | 1.3.1.10, 2.3.1.85 | Halsa_1551 | -
Tetradecanoyl-[acyl-carrier protein]:malonyl-CoA C-acyltransferase(decarboxylating, oxoacyl- and enoyl-reducing) | H(+) + NADH(2-) + trans-Tetradec-2-enoyl-[acp] ⇌ myristoyl-[acyl-carrier protein] + NAD(+) | intracellular | 1.3.1.9, 2.3.1.86 | Halsa_1551 | -
Tetradecanoyl-[acyl-carrier protein]:malonyl-[acyl-carrier-protein] C-acyltransferase (decarboxylating) | CO(2) + 3-oxopalmitoyl-[acyl-carrier protein] + holo-[acyl-carrier protein] ⇌ carboxyacetyl-[acyl-carrier protein] + myristoyl-[acyl-carrier protein] | intracellular | 2.3.1.179, 2.3.1.180, 2.3.1.41, 2.3.1.85, 2.3.1.86 | Halsa_1107 | -
Acyl-[acyl-carrier-protein]:malonyl-[acyl-carrier-protein] C-acyltransferase (decarboxylating) | acetyl-[acyl-carrier protein] + carboxyacetyl-[acyl-carrier protein] ⇌ acetoacetyl-[acyl-carrier protein] + CO(2) + holo-[acyl-carrier protein] | intracellular | 2.3.1.179, 2.3.1.180, 2.3.1.41, 2.3.1.85, 2.3.1.86 | Halsa_1105 or Halsa_1107 | -
acetyl-CoA:[acyl-carrier-protein] S-acetyltransferase | CoA + acetyl-[acyl-carrier protein] ⇌ acetyl-CoA(4-) + holo-[acyl-carrier protein] | intracellular | 2.3.1.179, 2.3.1.180, 2.3.1.38, 2.3.1.41, 2.3.1.85, 2.3.1.86 | Halsa_1105 | -
dodecanoyl-[acyl-carrier-protein]:malonyl-[acyl-carrier-protein] C-acyltransferase (decarboxylating) | CO(2) + 3-Oxotetradecanoyl-[acp] + holo-[acyl-carrier protein] ⇌ carboxyacetyl-[acyl-carrier protein] + a dodecanoyl-[acp] | intracellular | 2.3.1.179, 2.3.1.180, 2.3.1.41, 2.3.1.85, 2.3.1.86 | Halsa_1107 | -
Dodecanoyl-[acyl-carrier protein]:malonyl-CoA C-acyltransferase(decarboxylating, oxoacyl- and enoyl-reducing) | H(+) + NADH(2-) + trans-Dodec-2-enoyl-[acp] ⇌ a dodecanoyl-[acp] + NAD(+) | intracellular | 1.3.1.9, 2.3.1.86 | Halsa_1551 | -
Dodecanoyl-[acyl-carrier protein]: malonyl-CoA C-acyltransferase(decarboxylating, oxoacyl- and enoyl-reducing and thioester-hydrolysing) | H(+) + trans-Dodec-2-enoyl-[acp] + NADPH ⇌ NADP(+) + a dodecanoyl-[acp] | intracellular | 1.3.1.10, 2.3.1.85 | Halsa_1551 | -
Dodecanoyl-[acyl-carrier-protein] hydrolase | H2O + a dodecanoyl-[acp] ⇌ H(+) + laurate + holo-[acyl-carrier protein] | intracellular | 3.1.2.14, 3.1.2.21 | - | -
Decanoyl-[acyl-carrier protein]:malonyl-[acyl-carrier-protein] C-acyltransferase (decarboxylating) | CO(2) + 3-Oxododecanoyl-[acp] + holo-[acyl-carrier protein] ⇌ decanoyl-[acyl-carrier protein] + carboxyacetyl-[acyl-carrier protein] | intracellular | 2.3.1.179, 2.3.1.180, 2.3.1.41, 2.3.1.85, 2.3.1.86 | Halsa_1107 | -
Decanoyl-[acyl-carrier protein]:malonyl-CoA C-acyltransferase(decarboxylating, oxoacyl- and enoyl-reducing) | H(+) + NADH(2-) + trans-Dec-2-enoyl-[acp] ⇌ decanoyl-[acyl-carrier protein] + NAD(+) | intracellular | 1.3.1.9, 2.3.1.86 | Halsa_1551 | -
Decanoyl-[acyl-carrier protein]:malonyl-CoA C-acyltransferase(decarboxylating, oxoacyl- and enoyl-reducing and thioester-hydrolysing) | H(+) + trans-Dec-2-enoyl-[acp] + NADPH ⇌ decanoyl-[acyl-carrier protein] + NADP(+) | intracellular | 1.3.1.10, 2.3.1.85 | Halsa_1551 | -
Octanoyl-[acyl-carrier protein]:malonyl-CoA C-acyltransferase(decarboxylating, oxoacyl- and enoyl-reducing and thioester-hydrolysing) | H(+) + trans-Oct-2-enoyl-[acp] + NADPH ⇌ NADP(+) + octanoyl-[acyl-carrier protein] | intracellular | 1.3.1.10, 2.3.1.85 | Halsa_1551 | -
Hexanoyl-[acyl-carrier protein]:oxoacyl- and enoyl-reducing and thioester-hydrolysing) | H(+) + trans-Hex-2-enoyl-[acp] + NADPH ⇌ Hexanoyl-[acp] + NADP(+) | intracellular | 1.3.1.10, 2.3.1.85 | Halsa_1551 | -
Hexanoyl-[acyl-carrier protein]:malonyl-CoA C-acyltransferase(decarboxylating, oxoacyl- and enoyl-reducing) | H(+) + NADH(2-) + trans-Hex-2-enoyl-[acp] ⇌ Hexanoyl-[acp] + NAD(+) | intracellular | 1.3.1.9, 2.3.1.86 | Halsa_1551 | -
hexanoyl-[acyl-carrier protein]:malonyl-[acyl-carrier-protein] C-acyltransferase (decarboxylating) | CO(2) + 3-Oxooctanoyl-[acp] + holo-[acyl-carrier protein] ⇌ carboxyacetyl-[acyl-carrier protein] + Hexanoyl-[acp] | intracellular | 2.3.1.179, 2.3.1.180, 2.3.1.41, 2.3.1.85, 2.3.1.86 | Halsa_1107 | -
Octanoyl-[acyl-carrier protein]:malonyl-[acyl-carrier-protein] C-acyltransferase (decarboxylating) | CO(2) + 3-Oxodecanoyl-[acp] + holo-[acyl-carrier protein] ⇌ carboxyacetyl-[acyl-carrier protein] + octanoyl-[acyl-carrier protein] | intracellular | 2.3.1.179, 2.3.1.180, 2.3.1.41, 2.3.1.85, 2.3.1.86 | Halsa_1107 | -
butyryl-[acyl-carrier protein]:malonyl-[acyl-carrier-protein] C-acyltransferase (decarboxylating) | CO(2) + 3-Oxohexanoyl-[acp] + holo-[acyl-carrier protein] ⇌ carboxyacetyl-[acyl-carrier protein] + Butyryl-[acp] | intracellular | 2.3.1.179, 2.3.1.180, 2.3.1.41, 2.3.1.85, 2.3.1.86 | Halsa_1107 | -
Butyryl-[acyl-carrier protein]:malonyl-CoA C-acyltransferase(decarboxylating, oxoacyl- and enoyl-reducing) | H(+) + NADH(2-) + But-2-enoyl-[acyl-carrier protein] ⇌ Butyryl-[acp] + NAD(+) | intracellular | 1.3.1.9, 2.3.1.86 | Halsa_1551 | -
Butyryl-[acyl-carrier protein]:malonyl-CoA C-acyltransferase(decarboxylating, oxoacyl- and enoyl-reducing and thioester-hydrolysing) | H(+) + But-2-enoyl-[acyl-carrier protein] + NADPH ⇌ Butyryl-[acp] + NADP(+) | intracellular | 1.3.1.10 | Halsa_1551 | -
Octanoyl-[acyl-carrier protein]:malonyl-CoA C-acyltransferase(decarboxylating, oxoacyl- and enoyl-reducing) | H(+) + NADH(2-) + trans-Oct-2-enoyl-[acp] ⇌ NAD(+) + octanoyl-[acyl-carrier protein] | intracellular | 1.3.1.9, 2.3.1.86 | Halsa_1551 | -
R07765 | H(+) + NADH(2-) + (2E)-Octadecenoyl-[acp] ⇌ Octadecanoyl-[acyl-carrier protein] + NAD(+) | intracellular | 1.3.1.93 | Halsa_1551 | -
Malonyl-CoA:[acyl-carrier-protein] S-malonyltransferase | CoA + carboxyacetyl-[acyl-carrier protein] ⇌ malonyl-CoA(5-) + holo-[acyl-carrier protein] | intracellular | 2.3.1.0, 2.3.1.39, 2.3.1.85, 2.3.1.86 | Halsa_1106 | -

Genes: Halsa_1551, Halsa_0421, Halsa_1107, Halsa_0173, Halsa_0313, Halsa_0569, Halsa_1550, Halsa_1105, Halsa_1106